One subsystem of AGORA2 Escherichia coli SMS 3 5, a genome-scale metabolic model of Escherichia coli SMS 3 5, version 2.01: 23 reactions and 17 genes.

1. Carbamoyl-Phosphate Synthase (Glutamine-Hydrolysing), EC 6.3.5.5
   2 ATP + L-glutamine + H2O + Bicarbonate → 2 ADP + Carbamoyl phosphate + L-glutamate + 2 H+ + phosphate  (cytosol)
   Genes: 439855.1.206_4.peg or 439855.1.207_1.peg
   Rhea 18636; KEGG R00575; MetaNetX MNXR96485

2. aspartate carbamoyltransferase, EC 2.1.3.2
   L-aspartate + Carbamoyl phosphate → N-Carbamoyl-L-aspartate + H+ + phosphate  (cytosol)
   Genes: 439855.1.4830_5.peg
   Rhea 20016; KEGG R01397; MetaNetX MNXR96080

3. Dihydroorotase, EC 3.5.2.3
   (S)-dihydroorotate + H2O ⇌ N-Carbamoyl-L-aspartate + H+  (cytosol)
   Genes: 439855.1.2225_6.peg
   Rhea 24299; KEGG R01993; MetaNetX MNXR97428

4. CTP Synthase (Glutamine), EC 6.3.4.2
   ATP + L-glutamine + H2O + UTP → ADP + CTP + L-glutamate + 2 H+ + phosphate  (cytosol)
   Genes: 439855.1.3076_19.peg
   Rhea 26429; KEGG R00573; MetaNetX MNXR96945

5. dihydoorotic acid dehydrogenase (quinone8), EC 1.3.5.2
   (S)-dihydroorotate + Ubiquinone-8 → Orotate + Ubiquinol-8  (cytosol)
   Genes: 439855.1.2329_7.peg
   MetaNetX MNXR68704

6. Orotidine-5-phosphate pyrophosphate phosphoribosyltransferase, EC 2.4.2.10
   Orotate + 5-Phospho-alpha-D-ribose 1-diphosphate → Orotidine 5-phosphate + Diphosphate  (cytosol)
   Genes: 439855.1.4114_13.peg
   MetaNetX MNXR69599

7. Orotidine-5-Phosphate Decarboxylase, EC 4.1.1.23
   H+ + Orotidine 5-phosphate → CO2 + UMP  (cytosol)
   Genes: 439855.1.2006_14.peg
   Rhea 11599; KEGG R00965; MetaNetX MNXR102190

8. dihydroorotic acid (menaquinone-8), EC 1.3.5.2
   (S)-dihydroorotate + Menaquinone 8 → Menaquinol 8 + Orotate  (cytosol)
   Genes: 439855.1.2329_7.peg
   MetaNetX MNXR26702

9. Uridine Kinase (ATP:Uridine), EC 2.7.1.213, 2.7.1.48
   ATP + Uridine → ADP + H+ + UMP  (cytosol)
   Genes: ECSMS35_RS04985
   KEGG R00964; MetaNetX MNXR105162

10. cytidine kinase (dCTP:Cytidine), EC 2.7.1.48
   Cytidine + dCTP → CMP + dCDP + H+  (cytosol)
   Genes: ECSMS35_RS04985
   MetaNetX MNXR73903

11. cytidine kinase (dUTP:Cytidine), EC 2.7.1.48
   Cytidine + dUTP → CMP + dUDP + H+  (cytosol)
   Genes: ECSMS35_RS04985
   MetaNetX MNXR73904

12. cytidine kinase (dATP:Cytidine), EC 2.7.1.48
   Cytidine + dATP → CMP + dADP + H+  (cytosol)
   Genes: ECSMS35_RS04985
   MetaNetX MNXR59265

13. cytidine kinase (dGTP:Cytidine), EC 2.7.1.48
   Cytidine + dGTP → CMP + dGDP + H+  (cytosol)
   Genes: ECSMS35_RS04985
   MetaNetX MNXR73843

14. cytidine kinase (dTTP:Cytidine), EC 2.7.1.48
   Cytidine + dTTP → CMP + dTDP + H+  (cytosol)
   Genes: ECSMS35_RS04985
   MetaNetX MNXR73844

15. uridine kinase (GTP:Uridine), EC 2.7.1.48
   GTP + Uridine → GDP + H+ + UMP  (cytosol)
   Genes: ECSMS35_RS04985
   KEGG R00968; MetaNetX MNXR105163

16. uridine kinase (ITP:Uridine), EC 2.7.1.48
   ITP(3-) + Uridine → H+ + IDP(3-) + UMP  (cytosol)
   Genes: ECSMS35_RS04985
   KEGG R00970; MetaNetX MNXR105164

17. uridine kinase (UTP:Uridine), EC 2.7.1.48
   Uridine + UTP → H+ + UDP + UMP  (cytosol)
   Genes: ECSMS35_RS04985
   MetaNetX MNXR73712

18. uridine kinase (dCTP:Uridine), EC 2.7.1.48
   dCTP + Uridine → dCDP + H+ + UMP  (cytosol)
   Genes: ECSMS35_RS04985
   MetaNetX MNXR73895

19. uridine kinase (dUTP:Uridine), EC 2.7.1.48
   dUTP + Uridine → dUDP + H+ + UMP  (cytosol)
   Genes: ECSMS35_RS04985
   MetaNetX MNXR73896

20. uridine kinase (dATP:Uridine), EC 2.7.1.48
   dATP + Uridine → dADP + H+ + UMP  (cytosol)
   Genes: ECSMS35_RS04985
   MetaNetX MNXR59266

21. uridine kinase (dGTP:Uridine), EC 2.7.1.48
   dGTP + Uridine → dGDP + H+ + UMP  (cytosol)
   Genes: ECSMS35_RS04985
   MetaNetX MNXR73814

22. uridine kinase (dTTP:Uridine), EC 2.7.1.48
   dTTP + Uridine → dTDP + H+ + UMP  (cytosol)
   Genes: ECSMS35_RS04985
   MetaNetX MNXR73845

23. yUMP synthetase, EC 4.2.1.70
   alpha-D-Ribose 5-phosphate + uracil ⇌ H2O + Pseudouridine 5-phosphate  (cytosol)
   Genes: (ECSMS35_RS12545 and ECSMS35_RS17475) or (ECSMS35_RS11840 and ECSMS35_RS00315 and ECSMS35_RS09445 and ECSMS35_RS13910 and ECSMS35_RS10100 and ECSMS35_RS10350)
   MetaNetX MNXR70083

Subsystem: Pyrimidine synthesis